Model Exported from COBRA Toolbox (emilpaulitz/PCM): Biosynthesis of various nucleotide sugars
Organism: an organism or community that the file does not name
3 reactions and 1 gene.

1. GTP:alpha-D-mannose-1-phosphate guanylyltransferase, EC 2.7.7.13
   H+, proton + D-Mannose 1-phosphate + Guanosine triphosphate + 0.447474 prot_standard => Diphosphate, Pyrophosphate + GDP-mannose  (chloroplast)
   Note: Imported from aragem model, gpr from Uniprot

2. GDP-alpha-D-mannose 4,6-hydro-lyase (GDP-4-dehydro-alpha-D-rhamnose-forming);, EC 4.2.1.47
   GDP-mannose + 1.28653 prot_Q9SNY3 => H2O, water + GDP-4-dehydro-6-deoxy-D-mannose  (chloroplast)
   Genes: At5g66280
   Note: Evidence and GPR from Uniprot or BRENDA

3. GDP-L-fucose:NADP+ 4-oxidoreductase (3,5-epimerizing), EC 1.1.1.271
   Nicotinamide adenine dinucleotide phosphate - reduced + H+, proton + GDP-4-dehydro-6-deoxy-D-mannose + 0.447474 prot_standard => Nicotinamide adenine dinucleotide phosphate + GDP-L-fucose  (chloroplast)
   Note: Imported from aragem model, gpr from Uniprot